AGORA2 Clostridium clostridioforme 90B1: Plant polysaccharide degradation
Organism: Clostridium clostridioforme 90B1
7 reactions and 20 genes.

- Apigenin 7-O-beta-D-glucoside + UDP-apiose ⇌ Apigenin 7-O-[beta-D-apiosyl-(1->2)-beta-D-glucoside] + H+ + UDP in the cytosol. UDP-apiose:apigenin 7-O-beta-D-glucoside 2-O-beta-D-apiofuranosyltransferase, encoded by HMPREF1086_RS07345.
- L-arabinose + ATP ⇌ ADP + beta-L-Arabinose 1-phosphate in the cytosol. ATP:L-arabinose 1-phosphotransferase, encoded by WP_002587565.1 or HMPREF1086_RS20345 or HMPREF1086_RS17055.
- H2O + Stachyose ⇌ D-Galactose + Raffinose in the cytosol. a-galactosidase (stachyose) (EC 3.2.1.22), encoded by HMPREF1086_RS18695 or HMPREF1086_RS13830 or HMPREF1086_RS01230 or HMPREF1086_RS25850 or WP_002584232.1 or WP_002584487.1 or HMPREF1086_RS15525.
- H2O + Raffinose → D-Galactose + Sucrose in the cytosol. Raffinose galactohydrolase (EC 3.2.1.22), encoded by WP_002584232.1 or WP_002584487.1 or HMPREF1086_RS15525 or HMPREF1086_RS18695 or HMPREF1086_RS13830 or HMPREF1086_RS01230 or HMPREF1086_RS25850.
- H2O + Sucrose → D-Fructose + D-glucose in the cytosol. sucrose hydrolyzing enzyme (EC 3.2.1.26), encoded by (HMPREF1086_RS25845 or WP_002584489.1 or HMPREF1086_RS25840) or (HMPREF1086_RS25825 or HMPREF1086_RS25835 or HMPREF1086_RS25830).
- H2O + Raffinose → D-Fructose + Melibiose in the cytosol. raffinose hydrolyzing enzyme (EC 3.2.1.26), encoded by HMPREF1086_RS15985 or HMPREF1086_RS10620 or HMPREF1086_RS10225.
- H2O + Melibiose → D-Galactose + D-glucose in the cytosol. a-galactosidase (melibiose) (EC 3.2.1.22), encoded by WP_002584487.1 or HMPREF1086_RS15525 or WP_002584232.1 or HMPREF1086_RS25850 or HMPREF1086_RS18695 or HMPREF1086_RS01230 or HMPREF1086_RS13830.

Genes: HMPREF1086_RS07345, WP_002587565.1, HMPREF1086_RS20345, HMPREF1086_RS17055, WP_002584487.1, HMPREF1086_RS15525, WP_002584232.1, HMPREF1086_RS25850, HMPREF1086_RS18695, HMPREF1086_RS01230, HMPREF1086_RS13830, HMPREF1086_RS15985, HMPREF1086_RS10620, HMPREF1086_RS10225, HMPREF1086_RS25845, WP_002584489.1, HMPREF1086_RS25840, HMPREF1086_RS25825, HMPREF1086_RS25835, HMPREF1086_RS25830